One subsystem of SRR9275434.asm1 (Gibbons-Lab/2021_microbiome_course_data), a genome-scale metabolic model of an organism or community that the file does not name: 22 reactions and 22 genes.
The model file names no subsystems; reactions are grouped by the subsystem or pathway that their identifiers have in BiGG, VMH, KEGG or MetaCyc, so a group may be only a fragment of its pathway.

reaction | equation | compartment | EC | gene rule | PMID
L 3 aminoisobutyrate transaminase | L-Alanine + (S)-Methylmalonate semialdehyde ⇌ L-3-Amino-isobutanoate + Pyruvate | cytosol | - | k141_12_83 | -
2-aceto-2-hydroxybutanoate synthase | 2-Oxobutanoate + H+ + Pyruvate → (S)-2-Aceto-2-hydroxybutanoate + CO2 | cytosol | 2.2.1.6 | k141_105_43 or k141_19_28 or k141_33_58 or k141_90_60 or (k141_105_43 and k141_19_28) or (k141_19_28 and k141_90_60) | -
Ketol-acid reductoisomerase (2-Acetolactate) | (S)-2-Aceto-2-hydroxybutanoate + H+ + NADPH ⇌ (R)-2,3-Dihydroxy-3-methylpentanoate + NADP+ | cytosol | 1.1.1.86 | k141_90_63 | -
Dihydroxy-acid dehydratase (2,3-dihydroxy-3-methylpentanoate) | (R)-2,3-Dihydroxy-3-methylpentanoate → (S)-3-Methyl-2-oxopentanoate + H2O | cytosol | 4.2.1.9 | k141_90_59 | -
Isoleucine transaminase | 2-Oxoglutarate + L-Isoleucine ⇌ (S)-3-Methyl-2-oxopentanoate + L-Glutamate | cytosol | 2.6.1.42 | k141_73_4 | -
Leucine transaminase | 2-Oxoglutarate + L-Leucine ⇌ 4-Methyl-2-oxopentanoate + L-Glutamate | cytosol | 2.6.1.42, 2.6.1.6, 2.6.1.67 | k141_73_4 | -
Leucine transaminase (irreversible) | 4-Methyl-2-oxopentanoate + L-Glutamate → 2-Oxoglutarate + L-Leucine | cytosol | 2.6.1.42, 2.6.1.6, 2.6.1.67 | k141_26_19 | -
Valine transaminase | 2-Oxoglutarate + L-Valine ⇌ 3-Methyl-2-oxobutanoate + L-Glutamate | cytosol | 2.6.1.42, 2.6.1.6 | k141_52_33 or k141_73_4 | -
2-isopropylmalate synthase | 3-Methyl-2-oxobutanoate + Acetyl-CoA + H2O → 3-Carboxy-3-hydroxy-4-methylpentanoate + CoA + H+ | cytosol | 2.3.3.13 | k141_105_3 or k141_105_6 | -
2-isopropylmalate hydratase | 2-Isopropylmaleate + H2O ⇌ 3-Carboxy-3-hydroxy-4-methylpentanoate | cytosol | 4.2.1.33 | k141_105_4 or k141_105_5 or (k141_105_4 and k141_105_5) | -
Valine-pyruvate aminotransferase | 3-Methyl-2-oxobutanoate + L-Alanine ⇌ Pyruvate + L-Valine | cytosol | 2.6.1.66 | k141_54_82 | -
Acetolactate synthase | H+ + 2 Pyruvate → (S)-2-Acetolactate + CO2 | cytosol | 2.2.1.6 | k141_105_43 or k141_19_28 or k141_33_58 or k141_90_60 or (k141_105_43 and k141_19_28) or (k141_19_28 and k141_90_60) | -
Ketol-acid reductoisomerase (2,3-dihydroxy-3-methylbutanoate) | (R)-2,3-Dihydroxy-3-methylbutanoate + NADP+ ⇌ (S)-2-Acetolactate + H+ + NADPH | cytosol | 1.1.1.383, 1.1.1.86 | k141_90_63 | -
Dihydroxy-acid dehydratase (2,3-dihydroxy-3-methylbutanoate) | (R)-2,3-Dihydroxy-3-methylbutanoate → 3-Methyl-2-oxobutanoate + H2O | cytosol | 4.2.1.9 | k141_90_59 | -
IBHH | 2 methylbutyraldehyde + NADH ⇌ H+ + Isobutanol + NAD+ | cytosol | - | k141_54_29 | -
3-isopropylmalate dehydrogenase | 3-Carboxy-2-hydroxy-4-methylpentanoate + NAD+ → 3-Carboxy-4-methyl-2-oxopentanoate + H+ + NADH | cytosol | 1.1.1.85 | k141_105_7 or k141_90_66 | -
2-Oxo-4-methyl-3-carboxypentanoate decarboxylation | 3-Carboxy-4-methyl-2-oxopentanoate + H+ → 4-Methyl-2-oxopentanoate + CO2 | cytosol | 1.1.1.85 | k141_105_7 or k141_90_66 (can also be spontaneous) | -
3-isopropylmalate dehydratase | 3-Carboxy-2-hydroxy-4-methylpentanoate ⇌ 2-Isopropylmaleate + H2O | cytosol | 4.2.1.33 | k141_105_4 or k141_105_5 or (k141_105_4 and k141_105_5) | -
Isovaleryl CoA synthetase | 3-Methylbutanoic acid + ATP + CoA → AMP + Isovaleryl-CoA + Diphosphate | cytosol | - | k141_32_16 | -
MB2CFO | FAD + 2-methylbutanoyl-CoA → Trans-2-Methylbut-2-enoyl-CoA + FADH2 + 4 H+ | cytosol | - | k141_105_58 | -
L-threonine deaminase | L-Threonine → 2-Oxobutanoate + Ammonium | cytosol | 4.3.1.19 | k141_19_71 or k141_35_130 or k141_90_60 | -
Isoleucine biosynthesi step i | 2-Oxobutanoate + Hydroxy ethyl Thiamin diphosphate → (S)-2-Aceto-2-hydroxybutanoate + Thiamine diphosphate | cytosol | - | k141_90_60 | -

Subsystem: Valine, leucine, and isoleucine metabolism